One subsystem of iCTH665 (maranasgroup/iCTH669), a genome-scale metabolic model of an organism or community that the file does not name: 7 reactions and 8 genes.
The model file names no subsystems; reactions are grouped by the subsystem or pathway that their identifiers have in BiGG, VMH, KEGG or MetaCyc, so a group may be only a fragment of its pathway.

1. ATP:IDP phosphotransferase, EC 2.7.4.6
   ATP_c + IDP_c -> ADP_c + ITP_c  (cytosol)
   Genes: GenBank_Nucleoside__diphosphate_kinase_Clo1313_1508
   Rhea 30347, 30348, 30349, 30350; KEGG R00722; MetaNetX MNXR55766

2. 1-(5-phospho-D-ribosyl)-5-amino-4-imidazolecarboxylate carboxy-lyase, EC 4.1.1.21
   AIR_c + CO2_c -> 5 Phosphoribosyl 4 carboxy 5 aminoimidazole c + H plus c  (cytosol)
   Genes: GenBank_phosphoribosylaminoimidazole_carboxylase,_catalytic_subunit_Clo1313_1008
   KEGG R04209

3. Adenine phosphoribosyltransferase, EC 2.4.2.7
   AICAR_c + H plus c + PPi_c <-> 5-Amino-4-imidazolecarboxyamide + 5-Phospho-alpha-D-ribose 1-diphosphate  (cytosol)
   Genes: GenBank_D__tyrosyl__tRNATyr_deacylase_Clo1313_0910 or GenBank_adenine_phosphoribosyltransferase_Clo1313_0908
   Rhea 31135, 31136, 31137, 31138; KEGG R04378; MetaNetX MNXR54985

4. GMP:diphosphate 5-phospho-alpha-D-ribosyltransferase, EC 2.4.2.7, 2.4.2.8, 2.4.2.22
   Guanine_c + 5-Phospho-alpha-D-ribose 1-diphosphate -> GMP_c + H plus c + PPi_c  (cytosol)
   Genes: GenBank_hypoxanthine_phosphoribosyltransferase_Clo1313_2927 or GenBank_adenine_phosphoribosyltransferase_Clo1313_0908
   Rhea 25424, 25425, 25426, 25427; KEGG R01229; MetaNetX MNXR55611

5. Guanine deaminase, EC 3.5.4.3
   Guanine_c + H2O_c + H plus c <-> NH3_c + xanthine  (cytosol)
   Genes: GenBank_CMP/dCMP_deaminase_zinc__binding_protein_Clo1313_0098
   Rhea 14665, 14666, 14667, 14668; KEGG R01676; MetaNetX MNXR100464

6. ATP diphosphohydrolase (diphosphate-forming), EC 3.6.1.8, 3.6.1.9
   ATP_c + H2O_c -> AMP_c + H plus c + PPi_c  (cytosol)
   Genes: GenBank_MazG_family_protein_Clo1313_0245
   KEGG R_R00087

7. AMP phosphoribohydrolase, EC 3.2.2.4, 3.2.2.10, 3.2.2.-
   AMP_c + H2O_c <-> Adenine_c + ribose 5 phosphate c  (cytosol)
   Genes: GenBank_DNA__apurinic_or_apyrimidinic_site_lyase_Clo1313_2726
   KEGG R00182

Subsystem: Purine metabolism